Cardiolipin Biosynthesis CL(12:0/12:0/a-15:0/a-17:0) (SMP0189207)

Organism: Homo sapiens
Category: Metabolite Pathway / Metabolic

Reactions among these elements:
1. Dihydroxyacetone phosphate + NADH => Glycerol 3-phosphate + NAD; catalysed by Glycerol-3-phosphate dehydrogenase [NAD(+)], cytoplasmic (GPD1)
2. Lauroyl-CoA + Glycerol 3-phosphate => Coenzyme A + LysoPA(12:0/0:0); catalysed by Glycerol-3-phosphate acyltransferase (GPAM), glycerol-3-phosphate acyltransferase
3. LysoPA(12:0/0:0) + Lauroyl-CoA => Coenzyme A + PA(12:0/12:0); catalysed by 1-Acyl-sn-glycerol-3-phosphate acyltransferase epsilon

Proteins:
Glycerol-3-phosphate dehydrogenase [NAD(+)], cytoplasmic (GPD1, P21695); 1-Acyl-sn-glycerol-3-phosphate acyltransferase epsilon (AGPAT5, Q9NUQ2); Phosphatidate cytidylyltransferase 2 (CDS2, O95674); CDP-diacylglycerol--glycerol-3-phosphate 3-phosphatidyltransferase, mitochondrial (PGS1, Q32NB8); Phosphatidylglycerophosphatase and protein-tyrosine phosphatase 1 (PTPMT1, Q8WUK0); Cardiolipin synthase (CRLS1, Q9UJA2); Glycerol-3-phosphate acyltransferase

Genes in the diagram:
GPAM

Metabolites:
CDP-DG(12:0/12:0); CDP-DG(a-15:0/a-17:0); Coenzyme A; Cytidine monophosphate; Cytidine triphosphate; Dihydroxyacetone phosphate; Glycerol 3-phosphate; Hydrogen Ion; Lauroyl-CoA; LysoPA(12:0/0:0); NAD; NADH; PA(12:0/12:0); PG(16:0/16:0); PGP(12:0/12:0); Phosphate; Pyrophosphate; Water

Summary:
Cardiolipin (CL) is an important component of the inner mitochondrial membrane where it constitutes about 20% of the total lipid composition. It is essential for the optimal function of numerous enzymes that are involved in mitochondrial energy metabolism (Wikipedia). Cardiolipin biosynthesis occurs mainly in the mitochondria, but there also exists an alternative synthesis route for CDP-diacylglycerol that takes place in the endoplasmic reticulum. This second route may supplement this pathway. All membrane-localized enzymes are coloured dark green in the image. First, dihydroxyacetone phosphate (or glycerone phosphate) from glycolysis is used by the cytosolic enzyme glycerol-3-phosphate dehydrogenase [NAD(+)] to synthesize sn-glycerol 3-phosphate. Second, the mitochondrial outer membrane enzyme glycerol-3-phosphate acyltransferase esterifies an acyl-group to the sn-1 position of sn-glycerol 3-phosphate to form 1-acyl-sn-glycerol 3-phosphate (lysophosphatidic acid or LPA). Third, the enzyme 1-acyl-sn-glycerol-3-phosphate acyltransferase converts LPA into phosphatidic acid (PA or 1,2-diacyl-sn-glycerol 3-phosphate) by esterifying an acyl-group to the sn-2 position of the glycerol backbone. PA is then transferred to the inner mitochondrial membrane to continue cardiolipin synthesis. Fourth, magnesium-dependent phosphatidate cytidylyltransferase catalyzes the conversion of PA into CDP-diacylglycerol. Fifth, CDP-diacylglycerol--glycerol-3-phosphate 3-phosphatidyltransferase synthesizes phosphatidylglycerophosphate (PGP). Sixth, phosphatidylglycerophosphatase and protein-tyrosine phosphatase dephosphorylates PGP to form phosphatidylglycerol (PG). Last, cardiolipin synthase catalyzes the synthesis of cardiolipin by transferring a phosphatidyl group from a second CDP-diacylglycerol to PG. It requires a divalent metal cation cofactor.

References:
PMID 16678169, PMID 21173190, PMID 22409430, PMID 16460752, PMID 24549054, PMID 7772607, PMID 14702039, PMID 17974005